One subsystem of MAGs_co_1366 (ParkinsonLab/ChickenGIT_modeling), a genome-scale metabolic model of an organism or community that the file does not name: 6 reactions and 5 genes.

1. (R)-3-Hydroxytetradecanoly-[acyl-carrier-protein]:UDP-N-acetyl-glucosamine 3-O-(3-hydroxytetradecanoyl)transferase, EC 2.3.1.129
   UDP-N-acetylglucosamine + HMA → UDP-3-O-(beta-hydroxymyristoyl)-N-acetylglucosamine + ACP  (cytosol)
   Genes: MAGs_co_1366_fna25_11813_11019

2. UDP-3-O-[(3R)-3-hydroxymyristoyl]-N-acetylglucosamine amidohydrolase, EC 3.5.1.108
   H2O + UDP-3-O-(beta-hydroxymyristoyl)-N-acetylglucosamine ⇌ Acetate + UDP-3-O-(beta-hydroxymyristoyl)-D-glucosamine  (cytosol)
   Genes: MAGs_co_1366_fna29_9390_8545

3. (3R)-3-hydroxymyristoyl-[acyl-carrier protein]:UDP-3-O-[(3R)-3-hydroxymyristoyl]-alpha-D-glucosamine N-acetyltransferase, EC 2.3.1.191
   UDP-3-O-(beta-hydroxymyristoyl)-D-glucosamine + HMA → H+ + UDP-2,3-bis(3-hydroxytetradecanoyl)glucosamine + ACP  (cytosol)

4. UDP-2,3-bis[(3R)-3-hydroxymyristoyl]-alpha-D-glucosamine 2,3-bis[(3R)-3-hydroxymyristoyl]-beta-D-glucosaminyl 1-phosphate phosphohydrolase, EC 3.6.1.54
   H2O + UDP-2,3-bis(3-hydroxytetradecanoyl)glucosamine → 2 H+ + UMP + Lipid X  (cytosol)
   Genes: MAGs_co_1366_fna25_10707_9892

5. UDP-2,3-bis(3-hydroxytetradecanoyl)glucosamine:2,3-bis-(3-hydroxytetradecanoyl)-alpha-D-glucosaminyl-1-phosphate 2,3-bis(3-hydroxytetradecanoyl)-glucosaminyltransferase, EC 2.4.1.182
   UDP-2,3-bis(3-hydroxytetradecanoyl)glucosamine + Lipid X ⇌ UDP + Lipid A disaccharide  (cytosol)
   Genes: MAGs_co_1366_fna25_9847_8705

6. ATP:2,3,2',3'-tetrakis(3-hydroxytetradecanoyl)-D-glucosaminyl-beta-D-1,6-glucosaminyl-alpha-phosphate 4-O'-phosphotransferase, EC 2.7.1.130
   ATP + Lipid A disaccharide → H+ + ADP + Lipid IV(A)  (cytosol)
   Genes: MAGs_co_1366_fna19_6282_5359

Genes: MAGs_co_1366_fna25_10707_9892, MAGs_co_1366_fna29_9390_8545, MAGs_co_1366_fna25_9847_8705, MAGs_co_1366_fna19_6282_5359, MAGs_co_1366_fna25_11813_11019

Subsystem: lipid IVA biosynthesis (P. putida)